AGORA2 Salmonella enterica subsp enterica serovar Enteritidis str CDC 2010K 0968, a genome-scale metabolic model of Salmonella enterica subsp enterica serovar Enteritidis str CDC 2010K 0968: subsystems with one or two reactions

Carbon fixation pathways in prokaryotes
1. 3-Hydroxypropionyl-CoA hydro-lyase (3HPCOAHL)
   3-hydroxypropanoyl-CoA(4-) <-> H2O + acryloyl-CoA(4-)  (cytosol)
   Genes: SEEE0968_RS08565 or SEEE0968_RS01005

Phosphonate and phosphinate metabolism
1. 2 aminoethylphosphonate pyruvate transaminase (AEPPT), EC 2.6.1.37
   (2-Aminoethyl)phosphonate + Pyruvate -> L-alanine + Phosphonoacetaldehyde  (cytosol)
   Genes: SEEE0968_RS18495

Aminobenzoate degradation
1. Acylamide aminohydrolase (BZAMAH), EC 3.5.1.4
   Benzamide + H2O -> benzoate + Ammonium  (cytosol)
   Genes: SEEE0968_RS17550 or SEEE0968_RS19120

Transport, extracellular
1. Benzamide diffusion extracellular to periplasm (BZAMtex)
   Benzamide [extracellular space] <-> Benzamide [periplasm]

Biosynthesis of siderophore group nonribosomal peptides
1. isochorismatase (ICHORT), EC 3.3.2.1
   H2O + Isochorismate -> 2,3-Dihydro-2,3-dihydroxybenzoate + Pyruvate  (cytosol)
   Genes: SEEE0968_RS17720
2. 2,3-dihydro-2,3-dihydroxybenzoate dehydrogenase (DHBD), EC 1.3.1.28
   2,3-Dihydro-2,3-dihydroxybenzoate + NAD+ <-> 2,3-Dihydroxybenzoate + H+ + NADH  (cytosol)
   Genes: SEEE0968_RS17715

Nucleotide sugar metabolism
1. Glucose-1-Phosphate Thymidylyltransferase (G1PTT), EC 2.7.7.24
   dTTP + D-Glucose 1-phosphate + H+ -> dTDP-glucose(2-) + Diphosphate  (cytosol)
   Genes: SEEE0968_RS09985 or SEEE0968_RS01285
2. DTDPglucose 4, 6-Dehydratase (TDPGDH), EC 4.2.1.46
   dTDP-glucose(2-) -> dTDP-4-dehydro-6-deoxy-alpha-D-glucose(2-) + H2O  (cytosol)
   Genes: SEEE0968_RS09975 or SEEE0968_RS10020 or SEEE0968_RS01290

tRNA Charging
1. glutamyl-tRNA reductase (GLUTRR), EC 1.2.1.70
   L-Glutamyl-tRNA(Glu) + H+ + NADPH -> L-Glutamate 1-semialdehyde + NADP+ + tRNA (Glu)  (cytosol)
   Genes: SEEE0968_RS14085
2. Glutamyl-tRNA synthetase (GLUTRS), EC 6.1.1.17
   ATP + L-glutamate + tRNA (Glu) -> AMP + L-Glutamyl-tRNA(Glu) + Diphosphate  (cytosol)
   Genes: SEEE0968_RS08405

Miscellaneous
1. Carboxylic Acid Dissociation (H2CO3D), EC 4.2.1.1
   CO2 + H2O <-> H+ + Bicarbonate  (cytosol)
   Genes: SEEE0968_RS22875 or SEEE0968_RS19725

Squalene and cholesterol synthesis
1. Isopentenyl-Diphosphate D-Isomerase (IPDDI), EC 5.3.3.2
   Isopentenyl diphosphate <-> Dimethylallyl diphosphate  (cytosol)
   Genes: SEEE0968_RS05655

Aminophosphonate metabolism
1. phosphonoacetaldehyde hydrolase (PACTH), EC 3.11.1.1
   H2O + Phosphonoacetaldehyde -> Acetaldehyde + phosphate  (cytosol)
   Genes: SEEE0968_RS18490

Oxidative phosphorylation
1. Inorganic Diphosphatase (PPA), EC 3.6.1.1
   H2O + Diphosphate -> H+ + 2 phosphate  (cytosol)
   Genes: SEEE0968_RS21505

Lipoate metabolism
1. RE1944 (RE1944C), EC 2.3.1.65
   ATP + Lipoate <-> lipoyl-AMP(1-) + Diphosphate  (cytosol)
   Genes: SEEE0968_RS20735 or SEEE0968_RS20730

Selenoamino acid metabolism
1. Selenophosphate Synthase (SELNPS), EC 2.7.9.3
   ATP + H2O + Selenide -> AMP + phosphate + Selenophosphate  (cytosol)
   Genes: SEEE0968_RS11550

Naphthalene degradation
1. Acetyl-CoA:acetoacetyl-CoA transferase, alpha subunit (EC 2.8.3.8) (SNCOAT), EC 2.8.3.-
   Naphthyl-2-methyl-succinic acid + Succinyl-CoA <-> Naphthyl-2-methyl-succinyl-CoA + Succinate  (cytosol)
   Genes: SEEE0968_RS11855 and SEEE0968_RS11855